modelKMX_Amylase (edkerk/pcSecYeastSpecies): Transport (part 5 of 102)
Organism: an organism or community that the file does not name
21476 reactions and 269 genes.
The model file names no subsystems; reactions are grouped by the subsystem or pathway that their identifiers have in BiGG, VMH, KEGG or MetaCyc, so a group may be only a fragment of its pathway.

- 22 H2O[endoplasmic reticulum] + 22 ATP [endoplasmic reticulum] + KLMA_20272_OG_M1_M9 [endoplasmic reticulum] => 22 H+[endoplasmic reticulum] + 22 phosphate [endoplasmic reticulum] + 22 ADP [endoplasmic reticulum] + KLMA_20272_OG_M1_M9_misf [endoplasmic reticulum]. KLMA 20272 OG M1 M9 ERAD misfold sec Kar2p complex, no gene assigned.
- Glucose(3)Mannose(9)GlucoseNAc(2)-PP-dolichol [endoplasmic reticulum] + KLMA_20284 [endoplasmic reticulum] => dolichyl phosphate[endoplasmic reticulum] + KLMA_20284_G3M9 [endoplasmic reticulum]. KLMA_20284_ERNG_NG_OSTC_complex ER N-glycosylation, no gene assigned.
- H2O[endoplasmic reticulum] + KLMA_20284_G3M9 [endoplasmic reticulum] => D-glucose[endoplasmic reticulum] + KLMA_20284_G2M9 [endoplasmic reticulum]. KLMA_20284_ERNG_FLI_NG_Cwh41p_complex ER Glycan trimming I, no gene assigned.
- H2O[endoplasmic reticulum] + KLMA_20284_G2M9 [endoplasmic reticulum] => D-glucose[endoplasmic reticulum] + KLMA_20284_G1M9 [endoplasmic reticulum]. KLMA_20284_ERNG_FLII_NG_Rot2p_complex ER Glycan trimming II, no gene assigned.
- H2O[endoplasmic reticulum] + KLMA_20284_G1M9 [endoplasmic reticulum] => D-glucose[endoplasmic reticulum] + KLMA_20284_M9 [endoplasmic reticulum]. KLMA_20284_ERNG_FLIII_NG_Rot2p_complex ER Glycan trimming III, no gene assigned.
- H2O[endoplasmic reticulum] + KLMA_20284_M9 [endoplasmic reticulum] => D-mannose [endoplasmic reticulum] + KLMA_20284_M8 [endoplasmic reticulum]. KLMA_20284_ERNG_FLIV_NG_Mns1p_complex ER demanosylation I, no gene assigned.
- H2O[endoplasmic reticulum] + GTP [endoplasmic reticulum] + KLMA_20284_M8 [endoplasmic reticulum] => H+[endoplasmic reticulum] + GDP [endoplasmic reticulum] + phosphate [endoplasmic reticulum] + KLMA_20284_M8_COP_coated [endoplasmic reticulum]. KLMA_20284_M8_COPII_TransM_ERGL1B_sec_Sec12p_Sar1p_Sec23p_Sec24p_Bet1p_Bos1p_complex Pre budding complex forming for soluble proteins, no gene assigned.
- KLMA_20284_M8_COP_coated [endoplasmic reticulum] => KLMA 20284 M8 COP coated [cytoplasm]. KLMA_20284_M8_COPII_common_ERGLA_Sec12p_Sar1p_Sec23p_Sec24p_Erv29p COPII formation, no gene assigned.
- H2O [cytoplasm] + GTP [cytoplasm] + KLMA 20284 M8 COP coated [cytoplasm] => H+ [cytoplasm] + phosphate [cytoplasm] + GDP [cytoplasm] + KLMA 20284 M8[Golgi] [Golgi]. KLMA_20284_M8_COPII_common_ERGLA_Ypt1p_Uso1p_bug1p_Bet3p_Bet5p_Trs20p_Trs23p_Trs31p_Trs33p COPII fusion, no gene assigned.
- 14 H2O[endoplasmic reticulum] + 14 ATP [endoplasmic reticulum] + KLMA_20284_M9 [endoplasmic reticulum] => 14 H+[endoplasmic reticulum] + 14 phosphate [endoplasmic reticulum] + 14 ADP [endoplasmic reticulum] + KLMA_20284_M9_misf [endoplasmic reticulum]. KLMA 20284 M9 ERAD misfold sec Kar2p complex, no gene assigned.
- Glucose(3)Mannose(9)GlucoseNAc(2)-PP-dolichol [endoplasmic reticulum] + KLMA_20319 [endoplasmic reticulum] => dolichyl phosphate[endoplasmic reticulum] + KLMA_20319_G3M9 [endoplasmic reticulum]. KLMA_20319_ERNG_NG_OSTC_complex ER N-glycosylation, no gene assigned.
- H2O[endoplasmic reticulum] + KLMA_20319_G3M9 [endoplasmic reticulum] => D-glucose[endoplasmic reticulum] + KLMA_20319_G2M9 [endoplasmic reticulum]. KLMA_20319_ERNG_FLI_NG_Cwh41p_complex ER Glycan trimming I, no gene assigned.
- H2O[endoplasmic reticulum] + KLMA_20319_G2M9 [endoplasmic reticulum] => D-glucose[endoplasmic reticulum] + KLMA_20319_G1M9 [endoplasmic reticulum]. KLMA_20319_ERNG_FLII_NG_Rot2p_complex ER Glycan trimming II, no gene assigned.
- H2O[endoplasmic reticulum] + KLMA_20319_G1M9 [endoplasmic reticulum] => D-glucose[endoplasmic reticulum] + KLMA_20319_M9 [endoplasmic reticulum]. KLMA_20319_ERNG_FLIII_NG_Rot2p_complex ER Glycan trimming III, no gene assigned.
- H2O[endoplasmic reticulum] + KLMA_20319_M9 [endoplasmic reticulum] => D-mannose [endoplasmic reticulum] + KLMA_20319_M8 [endoplasmic reticulum]. KLMA_20319_ERNG_FLIV_NG_Mns1p_complex ER demanosylation I, no gene assigned.
- H2O[endoplasmic reticulum] + GTP [endoplasmic reticulum] + KLMA_20319_M8 [endoplasmic reticulum] => H+[endoplasmic reticulum] + GDP [endoplasmic reticulum] + phosphate [endoplasmic reticulum] + KLMA_20319_M8_COP_coated [endoplasmic reticulum]. KLMA_20319_M8_COPII_TransM_ERGL1B_sec_Sec12p_Sar1p_Sec23p_Sec24p_Bet1p_Bos1p_complex Pre budding complex forming for soluble proteins, no gene assigned.
- KLMA_20319_M8_COP_coated [endoplasmic reticulum] => KLMA 20319 M8 COP coated [cytoplasm]. KLMA_20319_M8_COPII_common_ERGLA_Sec12p_Sar1p_Sec23p_Sec24p_Erv29p COPII formation, no gene assigned.
- H2O [cytoplasm] + GTP [cytoplasm] + KLMA 20319 M8 COP coated [cytoplasm] => H+ [cytoplasm] + phosphate [cytoplasm] + GDP [cytoplasm] + KLMA 20319 M8[Golgi] [Golgi]. KLMA_20319_M8_COPII_common_ERGLA_Ypt1p_Uso1p_bug1p_Bet3p_Bet5p_Trs20p_Trs23p_Trs31p_Trs33p COPII fusion, no gene assigned.
- 7 H2O[endoplasmic reticulum] + 7 ATP [endoplasmic reticulum] + KLMA_20319_M9 [endoplasmic reticulum] => 7 H+[endoplasmic reticulum] + 7 phosphate [endoplasmic reticulum] + 7 ADP [endoplasmic reticulum] + KLMA_20319_M9_misf [endoplasmic reticulum]. KLMA 20319 M9 ERAD misfold sec Kar2p complex, no gene assigned.
- 2 Glucose(3)Mannose(9)GlucoseNAc(2)-PP-dolichol [endoplasmic reticulum] + KLMA_20366 [endoplasmic reticulum] => 2 dolichyl phosphate[endoplasmic reticulum] + KLMA_20366_G3M9 [endoplasmic reticulum]. KLMA_20366_ERNG_NG_OSTC_complex ER N-glycosylation, no gene assigned.
- 2 H2O[endoplasmic reticulum] + KLMA_20366_G3M9 [endoplasmic reticulum] => 2 D-glucose[endoplasmic reticulum] + KLMA_20366_G2M9 [endoplasmic reticulum]. KLMA_20366_ERNG_FLI_NG_Cwh41p_complex ER Glycan trimming I, no gene assigned.
- 2 H2O[endoplasmic reticulum] + KLMA_20366_G2M9 [endoplasmic reticulum] => 2 D-glucose[endoplasmic reticulum] + KLMA_20366_G1M9 [endoplasmic reticulum]. KLMA_20366_ERNG_FLII_NG_Rot2p_complex ER Glycan trimming II, no gene assigned.
- 2 H2O[endoplasmic reticulum] + KLMA_20366_G1M9 [endoplasmic reticulum] => 2 D-glucose[endoplasmic reticulum] + KLMA_20366_M9 [endoplasmic reticulum]. KLMA_20366_ERNG_FLIII_NG_Rot2p_complex ER Glycan trimming III, no gene assigned.
- 2 H2O[endoplasmic reticulum] + KLMA_20366_M9 [endoplasmic reticulum] => 2 D-mannose [endoplasmic reticulum] + KLMA_20366_M8 [endoplasmic reticulum]. KLMA_20366_ERNG_FLIV_NG_Mns1p_complex ER demanosylation I, no gene assigned.
- H2O[endoplasmic reticulum] + GTP [endoplasmic reticulum] + KLMA_20366_M8 [endoplasmic reticulum] => H+[endoplasmic reticulum] + GDP [endoplasmic reticulum] + phosphate [endoplasmic reticulum] + KLMA_20366_M8_COP_coated [endoplasmic reticulum]. KLMA_20366_M8_COPII_TransM_ERGL1B_sec_Sec12p_Sar1p_Sec23p_Sec24p_Bet1p_Bos1p_complex Pre budding complex forming for soluble proteins, no gene assigned.
- KLMA_20366_M8_COP_coated [endoplasmic reticulum] => KLMA 20366 M8 COP coated [cytoplasm]. KLMA_20366_M8_COPII_common_ERGLA_Sec12p_Sar1p_Sec23p_Sec24p_Erv29p COPII formation, no gene assigned.
- H2O [cytoplasm] + GTP [cytoplasm] + KLMA 20366 M8 COP coated [cytoplasm] => H+ [cytoplasm] + phosphate [cytoplasm] + GDP [cytoplasm] + KLMA 20366 M8[Golgi] [Golgi]. KLMA_20366_M8_COPII_common_ERGLA_Ypt1p_Uso1p_bug1p_Bet3p_Bet5p_Trs20p_Trs23p_Trs31p_Trs33p COPII fusion, no gene assigned.
- 13 H2O[endoplasmic reticulum] + 13 ATP [endoplasmic reticulum] + KLMA_20366_M9 [endoplasmic reticulum] => 13 H+[endoplasmic reticulum] + 13 phosphate [endoplasmic reticulum] + 13 ADP [endoplasmic reticulum] + KLMA_20366_M9_misf [endoplasmic reticulum]. KLMA 20366 M9 ERAD misfold sec Kar2p complex, no gene assigned.
- Glucose(3)Mannose(9)GlucoseNAc(2)-PP-dolichol [endoplasmic reticulum] + KLMA_20402 [endoplasmic reticulum] => dolichyl phosphate[endoplasmic reticulum] + KLMA_20402_G3M9 [endoplasmic reticulum]. KLMA_20402_ERNG_NG_OSTC_complex ER N-glycosylation, no gene assigned.
- H2O[endoplasmic reticulum] + KLMA_20402_G3M9 [endoplasmic reticulum] => D-glucose[endoplasmic reticulum] + KLMA_20402_G2M9 [endoplasmic reticulum]. KLMA_20402_ERNG_FLI_NG_Cwh41p_complex ER Glycan trimming I, no gene assigned.
- H2O[endoplasmic reticulum] + KLMA_20402_G2M9 [endoplasmic reticulum] => D-glucose[endoplasmic reticulum] + KLMA_20402_G1M9 [endoplasmic reticulum]. KLMA_20402_ERNG_FLII_NG_Rot2p_complex ER Glycan trimming II, no gene assigned.
- H2O[endoplasmic reticulum] + KLMA_20402_G1M9 [endoplasmic reticulum] => D-glucose[endoplasmic reticulum] + KLMA_20402_M9 [endoplasmic reticulum]. KLMA_20402_ERNG_FLIII_NG_Rot2p_complex ER Glycan trimming III, no gene assigned.
- H2O[endoplasmic reticulum] + KLMA_20402_M9 [endoplasmic reticulum] => D-mannose [endoplasmic reticulum] + KLMA_20402_M8 [endoplasmic reticulum]. KLMA_20402_ERNG_FLIV_NG_Mns1p_complex ER demanosylation I, no gene assigned.
- H2O[endoplasmic reticulum] + GTP [endoplasmic reticulum] + KLMA_20402_M8 [endoplasmic reticulum] => H+[endoplasmic reticulum] + GDP [endoplasmic reticulum] + phosphate [endoplasmic reticulum] + KLMA_20402_M8_COP_coated [endoplasmic reticulum]. KLMA_20402_M8_COPII_TransM_ERGL1B_sec_Sec12p_Sar1p_Sec23p_Sec24p_Bet1p_Bos1p_complex Pre budding complex forming for soluble proteins, no gene assigned.
- KLMA_20402_M8_COP_coated [endoplasmic reticulum] => KLMA 20402 M8 COP coated [cytoplasm]. KLMA_20402_M8_COPII_common_ERGLA_Sec12p_Sar1p_Sec23p_Sec24p_Erv29p COPII formation, no gene assigned.
- H2O [cytoplasm] + GTP [cytoplasm] + KLMA 20402 M8 COP coated [cytoplasm] => H+ [cytoplasm] + phosphate [cytoplasm] + GDP [cytoplasm] + KLMA 20402 M8[Golgi] [Golgi]. KLMA_20402_M8_COPII_common_ERGLA_Ypt1p_Uso1p_bug1p_Bet3p_Bet5p_Trs20p_Trs23p_Trs31p_Trs33p COPII fusion, no gene assigned.
- 13 H2O[endoplasmic reticulum] + 13 ATP [endoplasmic reticulum] + KLMA_20402_M9 [endoplasmic reticulum] => 13 H+[endoplasmic reticulum] + 13 phosphate [endoplasmic reticulum] + 13 ADP [endoplasmic reticulum] + KLMA_20402_M9_misf [endoplasmic reticulum]. KLMA 20402 M9 ERAD misfold sec Kar2p complex, no gene assigned.
- 2 Glucose(3)Mannose(9)GlucoseNAc(2)-PP-dolichol [endoplasmic reticulum] + KLMA_20405 [endoplasmic reticulum] => 2 dolichyl phosphate[endoplasmic reticulum] + KLMA_20405_G3M9 [endoplasmic reticulum]. KLMA_20405_ERNG_NG_OSTC_complex ER N-glycosylation, no gene assigned.
- 2 H2O[endoplasmic reticulum] + KLMA_20405_G3M9 [endoplasmic reticulum] => 2 D-glucose[endoplasmic reticulum] + KLMA_20405_G2M9 [endoplasmic reticulum]. KLMA_20405_ERNG_FLI_NG_Cwh41p_complex ER Glycan trimming I, no gene assigned.
- 2 H2O[endoplasmic reticulum] + KLMA_20405_G2M9 [endoplasmic reticulum] => 2 D-glucose[endoplasmic reticulum] + KLMA_20405_G1M9 [endoplasmic reticulum]. KLMA_20405_ERNG_FLII_NG_Rot2p_complex ER Glycan trimming II, no gene assigned.
- 2 H2O[endoplasmic reticulum] + KLMA_20405_G1M9 [endoplasmic reticulum] => 2 D-glucose[endoplasmic reticulum] + KLMA_20405_M9 [endoplasmic reticulum]. KLMA_20405_ERNG_FLIII_NG_Rot2p_complex ER Glycan trimming III, no gene assigned.
- 2 H2O[endoplasmic reticulum] + KLMA_20405_M9 [endoplasmic reticulum] => 2 D-mannose [endoplasmic reticulum] + KLMA_20405_M8 [endoplasmic reticulum]. KLMA_20405_ERNG_FLIV_NG_Mns1p_complex ER demanosylation I, no gene assigned.
- H2O[endoplasmic reticulum] + GTP [endoplasmic reticulum] + KLMA_20405_M8 [endoplasmic reticulum] => H+[endoplasmic reticulum] + GDP [endoplasmic reticulum] + phosphate [endoplasmic reticulum] + KLMA_20405_M8_COP_coated [endoplasmic reticulum]. KLMA_20405_M8_COPII_TransM_ERGL1B_sec_Sec12p_Sar1p_Sec23p_Sec24p_Bet1p_Bos1p_complex Pre budding complex forming for soluble proteins, no gene assigned.
- KLMA_20405_M8_COP_coated [endoplasmic reticulum] => KLMA 20405 M8 COP coated [cytoplasm]. KLMA_20405_M8_COPII_common_ERGLA_Sec12p_Sar1p_Sec23p_Sec24p_Erv29p COPII formation, no gene assigned.
- H2O [cytoplasm] + GTP [cytoplasm] + KLMA 20405 M8 COP coated [cytoplasm] => H+ [cytoplasm] + phosphate [cytoplasm] + GDP [cytoplasm] + KLMA 20405 M8[Golgi] [Golgi]. KLMA_20405_M8_COPII_common_ERGLA_Ypt1p_Uso1p_bug1p_Bet3p_Bet5p_Trs20p_Trs23p_Trs31p_Trs33p COPII fusion, no gene assigned.
- 11 H2O[endoplasmic reticulum] + 11 ATP [endoplasmic reticulum] + KLMA_20405_M9 [endoplasmic reticulum] => 11 H+[endoplasmic reticulum] + 11 phosphate [endoplasmic reticulum] + 11 ADP [endoplasmic reticulum] + KLMA_20405_M9_misf [endoplasmic reticulum]. KLMA 20405 M9 ERAD misfold sec Kar2p complex, no gene assigned.
- Glucose(3)Mannose(9)GlucoseNAc(2)-PP-dolichol [endoplasmic reticulum] + KLMA_20423 [endoplasmic reticulum] => dolichyl phosphate[endoplasmic reticulum] + KLMA_20423_G3M9 [endoplasmic reticulum]. KLMA_20423_ERNG_NG_OSTC_complex ER N-glycosylation, no gene assigned.
- H2O[endoplasmic reticulum] + KLMA_20423_G3M9 [endoplasmic reticulum] => D-glucose[endoplasmic reticulum] + KLMA_20423_G2M9 [endoplasmic reticulum]. KLMA_20423_ERNG_FLI_NG_Cwh41p_complex ER Glycan trimming I, no gene assigned.
- H2O[endoplasmic reticulum] + KLMA_20423_G2M9 [endoplasmic reticulum] => D-glucose[endoplasmic reticulum] + KLMA_20423_G1M9 [endoplasmic reticulum]. KLMA_20423_ERNG_FLII_NG_Rot2p_complex ER Glycan trimming II, no gene assigned.
- H2O[endoplasmic reticulum] + KLMA_20423_G1M9 [endoplasmic reticulum] => D-glucose[endoplasmic reticulum] + KLMA_20423_M9 [endoplasmic reticulum]. KLMA_20423_ERNG_FLIII_NG_Rot2p_complex ER Glycan trimming III, no gene assigned.
- H2O[endoplasmic reticulum] + KLMA_20423_M9 [endoplasmic reticulum] => D-mannose [endoplasmic reticulum] + KLMA_20423_M8 [endoplasmic reticulum]. KLMA_20423_ERNG_FLIV_NG_Mns1p_complex ER demanosylation I, no gene assigned.
- H2O[endoplasmic reticulum] + GTP [endoplasmic reticulum] + KLMA_20423_M8 [endoplasmic reticulum] => H+[endoplasmic reticulum] + GDP [endoplasmic reticulum] + phosphate [endoplasmic reticulum] + KLMA_20423_M8_COP_coated [endoplasmic reticulum]. KLMA_20423_M8_COPII_TransM_ERGL1B_sec_Sec12p_Sar1p_Sec23p_Sec24p_Bet1p_Bos1p_complex Pre budding complex forming for soluble proteins, no gene assigned.
- KLMA_20423_M8_COP_coated [endoplasmic reticulum] => KLMA 20423 M8 COP coated [cytoplasm]. KLMA_20423_M8_COPII_common_ERGLA_Sec12p_Sar1p_Sec23p_Sec24p_Erv29p COPII formation, no gene assigned.
- H2O [cytoplasm] + GTP [cytoplasm] + KLMA 20423 M8 COP coated [cytoplasm] => H+ [cytoplasm] + phosphate [cytoplasm] + GDP [cytoplasm] + KLMA 20423 M8[Golgi] [Golgi]. KLMA_20423_M8_COPII_common_ERGLA_Ypt1p_Uso1p_bug1p_Bet3p_Bet5p_Trs20p_Trs23p_Trs31p_Trs33p COPII fusion, no gene assigned.
- 12 H2O[endoplasmic reticulum] + 12 ATP [endoplasmic reticulum] + KLMA_20423_M9 [endoplasmic reticulum] => 12 H+[endoplasmic reticulum] + 12 phosphate [endoplasmic reticulum] + 12 ADP [endoplasmic reticulum] + KLMA_20423_M9_misf [endoplasmic reticulum]. KLMA 20423 M9 ERAD misfold sec Kar2p complex, no gene assigned.
- 3 Glucose(3)Mannose(9)GlucoseNAc(2)-PP-dolichol [endoplasmic reticulum] + KLMA_20468_OG_M1 [endoplasmic reticulum] => 3 dolichyl phosphate[endoplasmic reticulum] + KLMA_20468_OG_M1_G3M9 [endoplasmic reticulum]. KLMA_20468_OG_M1_ERNG_NG_OSTC_complex ER N-glycosylation, no gene assigned.
- 3 H2O[endoplasmic reticulum] + KLMA_20468_OG_M1_G3M9 [endoplasmic reticulum] => 3 D-glucose[endoplasmic reticulum] + KLMA_20468_OG_M1_G2M9 [endoplasmic reticulum]. KLMA_20468_OG_M1_ERNG_FLI_NG_Cwh41p_complex ER Glycan trimming I, no gene assigned.
- 3 H2O[endoplasmic reticulum] + KLMA_20468_OG_M1_G2M9 [endoplasmic reticulum] => 3 D-glucose[endoplasmic reticulum] + KLMA_20468_OG_M1_G1M9 [endoplasmic reticulum]. KLMA_20468_OG_M1_ERNG_FLII_NG_Rot2p_complex ER Glycan trimming II, no gene assigned.
- 3 H2O[endoplasmic reticulum] + KLMA_20468_OG_M1_G1M9 [endoplasmic reticulum] => 3 D-glucose[endoplasmic reticulum] + KLMA_20468_OG_M1_M9 [endoplasmic reticulum]. KLMA_20468_OG_M1_ERNG_FLIII_NG_Rot2p_complex ER Glycan trimming III, no gene assigned.
- 3 H2O[endoplasmic reticulum] + KLMA_20468_OG_M1_M9 [endoplasmic reticulum] => 3 D-mannose [endoplasmic reticulum] + KLMA_20468_OG_M1_M8 [endoplasmic reticulum]. KLMA_20468_OG_M1_ERNG_FLIV_NG_Mns1p_complex ER demanosylation I, no gene assigned.
- H2O[endoplasmic reticulum] + GTP [endoplasmic reticulum] + KLMA_20468_OG_M1_M8 [endoplasmic reticulum] => H+[endoplasmic reticulum] + GDP [endoplasmic reticulum] + phosphate [endoplasmic reticulum] + KLMA_20468_OG_M1_M8_COP_coated [endoplasmic reticulum]. KLMA_20468_OG_M1_M8_s_COPII_normal_ERGL1A_sec_Sec12p_Sar1p_Sec23p_Sec24p_Erv29p_Bet1p_Bos1p_complex Pre budding complex forming for soluble proteins, no gene assigned.
- KLMA_20468_OG_M1_M8_COP_coated [endoplasmic reticulum] => KLMA 20468 OG M1 M8 COP coated [cytoplasm]. KLMA_20468_OG_M1_M8_COPII_common_ERGLA_Sec12p_Sar1p_Sec23p_Sec24p_Erv29p COPII formation, no gene assigned.
- H2O [cytoplasm] + GTP [cytoplasm] + KLMA 20468 OG M1 M8 COP coated [cytoplasm] => H+ [cytoplasm] + phosphate [cytoplasm] + GDP [cytoplasm] + KLMA 20468 OG M1 M8[Golgi] [Golgi]. KLMA_20468_OG_M1_M8_COPII_common_ERGLA_Ypt1p_Uso1p_bug1p_Bet3p_Bet5p_Trs20p_Trs23p_Trs31p_Trs33p COPII fusion, no gene assigned.
- 7 H2O[endoplasmic reticulum] + 7 ATP [endoplasmic reticulum] + KLMA_20468_OG_M1_M9 [endoplasmic reticulum] => 7 H+[endoplasmic reticulum] + 7 phosphate [endoplasmic reticulum] + 7 ADP [endoplasmic reticulum] + KLMA_20468_OG_M1_M9_misf [endoplasmic reticulum]. KLMA 20468 OG M1 M9 ERAD misfold sec Kar2p complex, no gene assigned.
- 7 Glucose(3)Mannose(9)GlucoseNAc(2)-PP-dolichol [endoplasmic reticulum] + KLMA_20471_OG_M1 [endoplasmic reticulum] => 7 dolichyl phosphate[endoplasmic reticulum] + KLMA_20471_OG_M1_G3M9 [endoplasmic reticulum]. KLMA_20471_OG_M1_ERNG_NG_OSTC_complex ER N-glycosylation, no gene assigned.
- 7 H2O[endoplasmic reticulum] + KLMA_20471_OG_M1_G3M9 [endoplasmic reticulum] => 7 D-glucose[endoplasmic reticulum] + KLMA_20471_OG_M1_G2M9 [endoplasmic reticulum]. KLMA_20471_OG_M1_ERNG_FLI_NG_Cwh41p_complex ER Glycan trimming I, no gene assigned.
- 7 H2O[endoplasmic reticulum] + KLMA_20471_OG_M1_G2M9 [endoplasmic reticulum] => 7 D-glucose[endoplasmic reticulum] + KLMA_20471_OG_M1_G1M9 [endoplasmic reticulum]. KLMA_20471_OG_M1_ERNG_FLII_NG_Rot2p_complex ER Glycan trimming II, no gene assigned.
- 7 H2O[endoplasmic reticulum] + KLMA_20471_OG_M1_G1M9 [endoplasmic reticulum] => 7 D-glucose[endoplasmic reticulum] + KLMA_20471_OG_M1_M9 [endoplasmic reticulum]. KLMA_20471_OG_M1_ERNG_FLIII_NG_Rot2p_complex ER Glycan trimming III, no gene assigned.
- 7 H2O[endoplasmic reticulum] + KLMA_20471_OG_M1_M9 [endoplasmic reticulum] => 7 D-mannose [endoplasmic reticulum] + KLMA_20471_OG_M1_M8 [endoplasmic reticulum]. KLMA_20471_OG_M1_ERNG_FLIV_NG_Mns1p_complex ER demanosylation I, no gene assigned.
- H2O[endoplasmic reticulum] + GTP [endoplasmic reticulum] + KLMA_20471_OG_M1_M8 [endoplasmic reticulum] => H+[endoplasmic reticulum] + GDP [endoplasmic reticulum] + phosphate [endoplasmic reticulum] + KLMA_20471_OG_M1_M8_COP_coated [endoplasmic reticulum]. KLMA_20471_OG_M1_M8_COPII_TransM_ERGL1B_sec_Sec12p_Sar1p_Sec23p_Sec24p_Bet1p_Bos1p_complex Pre budding complex forming for soluble proteins, no gene assigned.
- KLMA_20471_OG_M1_M8_COP_coated [endoplasmic reticulum] => KLMA 20471 OG M1 M8 COP coated [cytoplasm]. KLMA_20471_OG_M1_M8_COPII_common_ERGLA_Sec12p_Sar1p_Sec23p_Sec24p_Erv29p COPII formation, no gene assigned.
- H2O [cytoplasm] + GTP [cytoplasm] + KLMA 20471 OG M1 M8 COP coated [cytoplasm] => H+ [cytoplasm] + phosphate [cytoplasm] + GDP [cytoplasm] + KLMA 20471 OG M1 M8[Golgi] [Golgi]. KLMA_20471_OG_M1_M8_COPII_common_ERGLA_Ypt1p_Uso1p_bug1p_Bet3p_Bet5p_Trs20p_Trs23p_Trs31p_Trs33p COPII fusion, no gene assigned.
- 26 H2O[endoplasmic reticulum] + 26 ATP [endoplasmic reticulum] + KLMA_20471_OG_M1_M9 [endoplasmic reticulum] => 26 H+[endoplasmic reticulum] + 26 phosphate [endoplasmic reticulum] + 26 ADP [endoplasmic reticulum] + KLMA_20471_OG_M1_M9_misf [endoplasmic reticulum]. KLMA 20471 OG M1 M9 ERAD misfold sec Kar2p complex, no gene assigned.
- Glucose(3)Mannose(9)GlucoseNAc(2)-PP-dolichol [endoplasmic reticulum] + KLMA_20485 [endoplasmic reticulum] => dolichyl phosphate[endoplasmic reticulum] + KLMA_20485_G3M9 [endoplasmic reticulum]. KLMA_20485_ERNG_NG_OSTC_complex ER N-glycosylation, no gene assigned.
- H2O[endoplasmic reticulum] + KLMA_20485_G3M9 [endoplasmic reticulum] => D-glucose[endoplasmic reticulum] + KLMA_20485_G2M9 [endoplasmic reticulum]. KLMA_20485_ERNG_FLI_NG_Cwh41p_complex ER Glycan trimming I, no gene assigned.
- H2O[endoplasmic reticulum] + KLMA_20485_G2M9 [endoplasmic reticulum] => D-glucose[endoplasmic reticulum] + KLMA_20485_G1M9 [endoplasmic reticulum]. KLMA_20485_ERNG_FLII_NG_Rot2p_complex ER Glycan trimming II, no gene assigned.
- H2O[endoplasmic reticulum] + KLMA_20485_G1M9 [endoplasmic reticulum] => D-glucose[endoplasmic reticulum] + KLMA_20485_M9 [endoplasmic reticulum]. KLMA_20485_ERNG_FLIII_NG_Rot2p_complex ER Glycan trimming III, no gene assigned.
- H2O[endoplasmic reticulum] + KLMA_20485_M9 [endoplasmic reticulum] => D-mannose [endoplasmic reticulum] + KLMA_20485_M8 [endoplasmic reticulum]. KLMA_20485_ERNG_FLIV_NG_Mns1p_complex ER demanosylation I, no gene assigned.
- H2O[endoplasmic reticulum] + GTP [endoplasmic reticulum] + KLMA_20485_M8 [endoplasmic reticulum] => H+[endoplasmic reticulum] + GDP [endoplasmic reticulum] + phosphate [endoplasmic reticulum] + KLMA_20485_M8_COP_coated [endoplasmic reticulum]. KLMA_20485_M8_s_COPII_normal_ERGL1A_sec_Sec12p_Sar1p_Sec23p_Sec24p_Erv29p_Bet1p_Bos1p_complex Pre budding complex forming for soluble proteins, no gene assigned.
- KLMA_20485_M8_COP_coated [endoplasmic reticulum] => KLMA 20485 M8 COP coated [cytoplasm]. KLMA_20485_M8_COPII_common_ERGLA_Sec12p_Sar1p_Sec23p_Sec24p_Erv29p COPII formation, no gene assigned.
- H2O [cytoplasm] + GTP [cytoplasm] + KLMA 20485 M8 COP coated [cytoplasm] => H+ [cytoplasm] + phosphate [cytoplasm] + GDP [cytoplasm] + KLMA 20485 M8[Golgi] [Golgi]. KLMA_20485_M8_COPII_common_ERGLA_Ypt1p_Uso1p_bug1p_Bet3p_Bet5p_Trs20p_Trs23p_Trs31p_Trs33p COPII fusion, no gene assigned.
- 7 H2O[endoplasmic reticulum] + 7 ATP [endoplasmic reticulum] + KLMA_20485_M9 [endoplasmic reticulum] => 7 H+[endoplasmic reticulum] + 7 phosphate [endoplasmic reticulum] + 7 ADP [endoplasmic reticulum] + KLMA_20485_M9_misf [endoplasmic reticulum]. KLMA 20485 M9 ERAD misfold sec Kar2p complex, no gene assigned.
- 140 H2O[endoplasmic reticulum] + 140 ATP [endoplasmic reticulum] + KLMA_10216_OG_M1_misf2 [endoplasmic reticulum] => 140 H+[endoplasmic reticulum] + 140 phosphate [endoplasmic reticulum] + 140 ADP [endoplasmic reticulum] + KLMA_10216_OG_M1_misfolding_acc [endoplasmic reticulum]. KLMA 10216 OG M1 cycle accumulation sec acc kar2p complex, no gene assigned.
- H2O[endoplasmic reticulum] + GTP [endoplasmic reticulum] + KLMA_10216_OG_M1 [endoplasmic reticulum] => H+[endoplasmic reticulum] + GDP [endoplasmic reticulum] + phosphate [endoplasmic reticulum] + KLMA_10216_OG_M1_COP_coated [endoplasmic reticulum]. KLMA_10216_OG_M1_s_COPII_normal_ERGL1A_sec_Sec12p_Sar1p_Sec23p_Sec24p_Erv29p_Bet1p_Bos1p_complex Pre budding complex forming for soluble proteins, no gene assigned.
- KLMA_10216_OG_M1_COP_coated [endoplasmic reticulum] => KLMA 10216 OG M1 COP coated [cytoplasm]. KLMA_10216_OG_M1_COPII_common_ERGLA_Sec12p_Sar1p_Sec23p_Sec24p_Erv29p COPII formation, no gene assigned.
- H2O [cytoplasm] + GTP [cytoplasm] + KLMA 10216 OG M1 COP coated [cytoplasm] => H+ [cytoplasm] + phosphate [cytoplasm] + GDP [cytoplasm] + KLMA 10216 OG M1[Golgi] [Golgi]. KLMA_10216_OG_M1_COPII_common_ERGLA_Ypt1p_Uso1p_bug1p_Bet3p_Bet5p_Trs20p_Trs23p_Trs31p_Trs33p COPII fusion, no gene assigned.
- 4 H2O[endoplasmic reticulum] + KLMA_10231_OG_M1_M9_misf_G1 [endoplasmic reticulum] => 4 D-mannose [endoplasmic reticulum] + KLMA_10231_OG_M1_M9_misf_G2 [endoplasmic reticulum]. KLMA_10231_OG_M1_M9_ER demanosylation_s_ERAD3A_sec_Mns1p_complex, no gene assigned.
- 4 H2O[endoplasmic reticulum] + KLMA_10231_OG_M1_M9_misf_G2 [endoplasmic reticulum] => 4 D-mannose [endoplasmic reticulum] + KLMA_10231_OG_M1_M9_misf_G3 [endoplasmic reticulum]. KLMA_10231_OG_M1_M9_ERNG_FL_NG_Htm1p_Pdi1P complex ER demanosylation, no gene assigned.
- 150 H2O[endoplasmic reticulum] + 150 ATP [endoplasmic reticulum] + KLMA_10231_OG_M1_M9_misf2 [endoplasmic reticulum] => 150 H+[endoplasmic reticulum] + 150 phosphate [endoplasmic reticulum] + 150 ADP [endoplasmic reticulum] + KLMA_10231_OG_M1_M9_misfolding_acc [endoplasmic reticulum]. KLMA 10231 OG M1 M9 cycle accumulation sec acc kar2p complex, no gene assigned.
- H2O[endoplasmic reticulum] + KLMA_10234_M9_misf_G1 [endoplasmic reticulum] => D-mannose [endoplasmic reticulum] + KLMA_10234_M9_misf_G2 [endoplasmic reticulum]. KLMA_10234_M9_ER demanosylation_s_ERAD3A_sec_Mns1p_complex, no gene assigned.
- H2O[endoplasmic reticulum] + KLMA_10234_M9_misf_G2 [endoplasmic reticulum] => D-mannose [endoplasmic reticulum] + KLMA_10234_M9_misf_G3 [endoplasmic reticulum]. KLMA_10234_M9_ERNG_FL_NG_Htm1p_Pdi1P complex ER demanosylation, no gene assigned.
- 110 H2O[endoplasmic reticulum] + 110 ATP [endoplasmic reticulum] + KLMA_10234_M9_misf2 [endoplasmic reticulum] => 110 H+[endoplasmic reticulum] + 110 phosphate [endoplasmic reticulum] + 110 ADP [endoplasmic reticulum] + KLMA_10234_M9_misfolding_acc [endoplasmic reticulum]. KLMA 10234 M9 cycle accumulation sec acc kar2p complex, no gene assigned.
- 12 H2O[endoplasmic reticulum] + 12 ATP [endoplasmic reticulum] + KLMA_10244 [endoplasmic reticulum] => 12 H+[endoplasmic reticulum] + 12 phosphate [endoplasmic reticulum] + 12 ADP [endoplasmic reticulum] + KLMA_10244_misf [endoplasmic reticulum]. KLMA 10244 ERAD misfold sec Kar2p complex, no gene assigned.
- 120 H2O[endoplasmic reticulum] + 120 ATP [endoplasmic reticulum] + KLMA_10244_misf2 [endoplasmic reticulum] => 120 H+[endoplasmic reticulum] + 120 phosphate [endoplasmic reticulum] + 120 ADP [endoplasmic reticulum] + KLMA_10244_misfolding_acc [endoplasmic reticulum]. KLMA 10244 cycle accumulation sec acc kar2p complex, no gene assigned.
- H2O[endoplasmic reticulum] + GTP [endoplasmic reticulum] + KLMA_10244 [endoplasmic reticulum] => H+[endoplasmic reticulum] + GDP [endoplasmic reticulum] + phosphate [endoplasmic reticulum] + KLMA_10244_COP_coated [endoplasmic reticulum]. KLMA_10244_COPII_TransM_ERGL1B_sec_Sec12p_Sar1p_Sec23p_Sec24p_Bet1p_Bos1p_complex Pre budding complex forming for soluble proteins, no gene assigned.
- KLMA_10244_COP_coated [endoplasmic reticulum] => KLMA 10244 COP coated [cytoplasm]. KLMA_10244_COPII_common_ERGLA_Sec12p_Sar1p_Sec23p_Sec24p_Erv29p COPII formation, no gene assigned.
- H2O [cytoplasm] + GTP [cytoplasm] + KLMA 10244 COP coated [cytoplasm] => H+ [cytoplasm] + phosphate [cytoplasm] + GDP [cytoplasm] + KLMA_10244[Golgi] [Golgi]. KLMA_10244_COPII_common_ERGLA_Ypt1p_Uso1p_bug1p_Bet3p_Bet5p_Trs20p_Trs23p_Trs31p_Trs33p COPII fusion, no gene assigned.
- 2 H2O[endoplasmic reticulum] + KLMA_10257_M9_misf_G1 [endoplasmic reticulum] => 2 D-mannose [endoplasmic reticulum] + KLMA_10257_M9_misf_G2 [endoplasmic reticulum]. KLMA_10257_M9_ER demanosylation_s_ERAD3A_sec_Mns1p_complex, no gene assigned.
- 2 H2O[endoplasmic reticulum] + KLMA_10257_M9_misf_G2 [endoplasmic reticulum] => 2 D-mannose [endoplasmic reticulum] + KLMA_10257_M9_misf_G3 [endoplasmic reticulum]. KLMA_10257_M9_ERNG_FL_NG_Htm1p_Pdi1P complex ER demanosylation, no gene assigned.
- 130 H2O[endoplasmic reticulum] + 130 ATP [endoplasmic reticulum] + KLMA_10257_M9_misf2 [endoplasmic reticulum] => 130 H+[endoplasmic reticulum] + 130 phosphate [endoplasmic reticulum] + 130 ADP [endoplasmic reticulum] + KLMA_10257_M9_misfolding_acc [endoplasmic reticulum]. KLMA 10257 M9 cycle accumulation sec acc kar2p complex, no gene assigned.
- H2O[endoplasmic reticulum] + KLMA_10260_GPI_G2 [endoplasmic reticulum] => oleate [endoplasmic reticulum] + KLMA_10260_GPI_G3 [endoplasmic reticulum]. KLMA_10260_GPI_removal of the unsaturated acyl chain at the sn-2 position of diacylglycerol to form lyso-GPI_Per1p, no gene assigned.
- hexacosanoyl-CoA [endoplasmic reticulum] + KLMA_10260_GPI_G3 [endoplasmic reticulum] => H+[endoplasmic reticulum] + coenzyme A[endoplasmic reticulum] + KLMA_10260_GPI_G4 [endoplasmic reticulum]. KLMA_10260_GPI_C26 saturated acyl chain is transferred to the sn-2 position_Gup1p, no gene assigned.
- ceramide-3(C26) [endoplasmic reticulum] + KLMA_10260_GPI_G4 [endoplasmic reticulum] => 1,2-diacyl-sn-glycerol[endoplasmic reticulum] + KLMA_10260_GPI_G5 [endoplasmic reticulum]. KLMA_10260_GPI_the lipid moiety is further changed to ceramide consisting of PHS with a hydroxy-C26 fatty acid_Cwh43p_Gpi7p_Mcd4p_complex, no gene assigned.
- H2O[endoplasmic reticulum] + KLMA_10260_GPI_G5 [endoplasmic reticulum] => O-phosphoethanolamine [endoplasmic reticulum] + KLMA_10260_GPI_G6 [endoplasmic reticulum]. KLMA_10260_GPI_removes a PEtN on the second mannose_Ted1p, no gene assigned.
- O-phosphoethanolamine [endoplasmic reticulum] => O-phosphoethanolamine [cytoplasm]. O-phosphoethanolamine transporting out er, no gene assigned.
- 1,2-diacyl-sn-glycerol[endoplasmic reticulum] => 1,2-diacyl-sn-glycerol [lipid particle]. DAG(16:0,26:0) transport, no gene assigned.
- 1,2-diacyl-sn-glycerol [cytoplasm] <=> 1,2-diacyl-sn-glycerol[endoplasmic reticulum]. transport 1,2-diacyl-sn-glycerol[c]to[er], no gene assigned.
- 1,2-diacyl-sn-glycerol[endoplasmic reticulum] <=> 1,2-diacyl-sn-glycerol [endoplasmic reticulum membrane]. transport 1,2-diacyl-sn-glycerol[er]to[erm], no gene assigned.
- 14 H2O[endoplasmic reticulum] + KLMA_10260_GPI_G6_M9_misf_G1 [endoplasmic reticulum] => 14 D-mannose [endoplasmic reticulum] + KLMA_10260_GPI_G6_M9_misf_G2 [endoplasmic reticulum]. KLMA_10260_GPI_G6_M9_ER demanosylation_s_ERAD3A_sec_Mns1p_complex, no gene assigned.
- 14 H2O[endoplasmic reticulum] + KLMA_10260_GPI_G6_M9_misf_G2 [endoplasmic reticulum] => 14 D-mannose [endoplasmic reticulum] + KLMA_10260_GPI_G6_M9_misf_G3 [endoplasmic reticulum]. KLMA_10260_GPI_G6_M9_ERNG_FL_NG_Htm1p_Pdi1P complex ER demanosylation, no gene assigned.
- H2O[endoplasmic reticulum] + KLMA_10260_GPI_G6_M9_misf_G3 [endoplasmic reticulum] => 6-O-2-O-alpha-D-mannosyl-(1-2)-{alpha-D-mannosyl-2-O-((2-aminoethyl)phosphoryl)-(1-2)-alpha-D-mannosyl-(1-6)-2-O-((2-aminoethyl)phosphoryl)-alpha-D-mannosyl-(1-4)-alpha-D-glucosaminyl}-O-inositol-P-ceramide C (C26) [endoplasmic reticulum] + KLMA_10260_GPI_G6_M9_misf_G4 [endoplasmic reticulum]. KLMA 10260 GPI G6 M9 GPImisfoldII, no gene assigned.
- 6-O-2-O-alpha-D-mannosyl-(1-2)-{alpha-D-mannosyl-2-O-((2-aminoethyl)phosphoryl)-(1-2)-alpha-D-mannosyl-(1-6)-2-O-((2-aminoethyl)phosphoryl)-alpha-D-mannosyl-(1-4)-alpha-D-glucosaminyl}-O-inositol-P-ceramide C (C26) [endoplasmic reticulum] + KLMA_10689 [endoplasmic reticulum] => H2O[endoplasmic reticulum] + KLMA_10689_GPI_G6 [endoplasmic reticulum]. KLMA_10689_GPI_GPI transfer using sugar and lipid dispatched from misfolded GPI protein_GPIR_complex, no gene assigned.
- 160 H2O[endoplasmic reticulum] + 160 ATP [endoplasmic reticulum] + KLMA_10260_GPI_G6_M9_misf2 [endoplasmic reticulum] => 160 H+[endoplasmic reticulum] + 160 phosphate [endoplasmic reticulum] + 160 ADP [endoplasmic reticulum] + KLMA_10260_GPI_G6_M9_misfolding_acc [endoplasmic reticulum]. KLMA 10260 GPI G6 M9 cycle accumulation sec acc kar2p complex, no gene assigned.
- 6 H2O[endoplasmic reticulum] + KLMA_10289_OG_M1_M9_misf_G1 [endoplasmic reticulum] => 6 D-mannose [endoplasmic reticulum] + KLMA_10289_OG_M1_M9_misf_G2 [endoplasmic reticulum]. KLMA_10289_OG_M1_M9_ER demanosylation_s_ERAD3A_sec_Mns1p_complex, no gene assigned.
- 6 H2O[endoplasmic reticulum] + KLMA_10289_OG_M1_M9_misf_G2 [endoplasmic reticulum] => 6 D-mannose [endoplasmic reticulum] + KLMA_10289_OG_M1_M9_misf_G3 [endoplasmic reticulum]. KLMA_10289_OG_M1_M9_ERNG_FL_NG_Htm1p_Pdi1P complex ER demanosylation, no gene assigned.
- 130 H2O[endoplasmic reticulum] + 130 ATP [endoplasmic reticulum] + KLMA_10289_OG_M1_M9_misf2 [endoplasmic reticulum] => 130 H+[endoplasmic reticulum] + 130 phosphate [endoplasmic reticulum] + 130 ADP [endoplasmic reticulum] + KLMA_10289_OG_M1_M9_misfolding_acc [endoplasmic reticulum]. KLMA 10289 OG M1 M9 cycle accumulation sec acc kar2p complex, no gene assigned.
- 2 H2O[endoplasmic reticulum] + KLMA_10295_M9_misf_G1 [endoplasmic reticulum] => 2 D-mannose [endoplasmic reticulum] + KLMA_10295_M9_misf_G2 [endoplasmic reticulum]. KLMA_10295_M9_ER demanosylation_s_ERAD3A_sec_Mns1p_complex, no gene assigned.
- 2 H2O[endoplasmic reticulum] + KLMA_10295_M9_misf_G2 [endoplasmic reticulum] => 2 D-mannose [endoplasmic reticulum] + KLMA_10295_M9_misf_G3 [endoplasmic reticulum]. KLMA_10295_M9_ERNG_FL_NG_Htm1p_Pdi1P complex ER demanosylation, no gene assigned.
- 120 H2O[endoplasmic reticulum] + 120 ATP [endoplasmic reticulum] + KLMA_10295_M9_misf2 [endoplasmic reticulum] => 120 H+[endoplasmic reticulum] + 120 phosphate [endoplasmic reticulum] + 120 ADP [endoplasmic reticulum] + KLMA_10295_M9_misfolding_acc [endoplasmic reticulum]. KLMA 10295 M9 cycle accumulation sec acc kar2p complex, no gene assigned.
- H2O[endoplasmic reticulum] + KLMA_10298_OG_M1_M9_misf_G1 [endoplasmic reticulum] => D-mannose [endoplasmic reticulum] + KLMA_10298_OG_M1_M9_misf_G2 [endoplasmic reticulum]. KLMA_10298_OG_M1_M9_ER demanosylation_s_ERAD3A_sec_Mns1p_complex, no gene assigned.
- H2O[endoplasmic reticulum] + KLMA_10298_OG_M1_M9_misf_G2 [endoplasmic reticulum] => D-mannose [endoplasmic reticulum] + KLMA_10298_OG_M1_M9_misf_G3 [endoplasmic reticulum]. KLMA_10298_OG_M1_M9_ERNG_FL_NG_Htm1p_Pdi1P complex ER demanosylation, no gene assigned.
- 130 H2O[endoplasmic reticulum] + 130 ATP [endoplasmic reticulum] + KLMA_10298_OG_M1_M9_misf2 [endoplasmic reticulum] => 130 H+[endoplasmic reticulum] + 130 phosphate [endoplasmic reticulum] + 130 ADP [endoplasmic reticulum] + KLMA_10298_OG_M1_M9_misfolding_acc [endoplasmic reticulum]. KLMA 10298 OG M1 M9 cycle accumulation sec acc kar2p complex, no gene assigned.
- H2O[endoplasmic reticulum] + KLMA_10311_OG_M1_M9_misf_G1 [endoplasmic reticulum] => D-mannose [endoplasmic reticulum] + KLMA_10311_OG_M1_M9_misf_G2 [endoplasmic reticulum]. KLMA_10311_OG_M1_M9_ER demanosylation_s_ERAD3A_sec_Mns1p_complex, no gene assigned.
- H2O[endoplasmic reticulum] + KLMA_10311_OG_M1_M9_misf_G2 [endoplasmic reticulum] => D-mannose [endoplasmic reticulum] + KLMA_10311_OG_M1_M9_misf_G3 [endoplasmic reticulum]. KLMA_10311_OG_M1_M9_ERNG_FL_NG_Htm1p_Pdi1P complex ER demanosylation, no gene assigned.
- 130 H2O[endoplasmic reticulum] + 130 ATP [endoplasmic reticulum] + KLMA_10311_OG_M1_M9_misf2 [endoplasmic reticulum] => 130 H+[endoplasmic reticulum] + 130 phosphate [endoplasmic reticulum] + 130 ADP [endoplasmic reticulum] + KLMA_10311_OG_M1_M9_misfolding_acc [endoplasmic reticulum]. KLMA 10311 OG M1 M9 cycle accumulation sec acc kar2p complex, no gene assigned.
- 10 H2O[endoplasmic reticulum] + 10 ATP [endoplasmic reticulum] + KLMA_10342 [endoplasmic reticulum] => 10 H+[endoplasmic reticulum] + 10 phosphate [endoplasmic reticulum] + 10 ADP [endoplasmic reticulum] + KLMA_10342_misf [endoplasmic reticulum]. KLMA 10342 ERAD misfold sec Kar2p complex, no gene assigned.
- 100 H2O[endoplasmic reticulum] + 100 ATP [endoplasmic reticulum] + KLMA_10342_misf2 [endoplasmic reticulum] => 100 H+[endoplasmic reticulum] + 100 phosphate [endoplasmic reticulum] + 100 ADP [endoplasmic reticulum] + KLMA_10342_misfolding_acc [endoplasmic reticulum]. KLMA 10342 cycle accumulation sec acc kar2p complex, no gene assigned.
- H2O[endoplasmic reticulum] + GTP [endoplasmic reticulum] + KLMA_10342 [endoplasmic reticulum] => H+[endoplasmic reticulum] + GDP [endoplasmic reticulum] + phosphate [endoplasmic reticulum] + KLMA_10342_COP_coated [endoplasmic reticulum]. KLMA_10342_COPII_TransM_ERGL1B_sec_Sec12p_Sar1p_Sec23p_Sec24p_Bet1p_Bos1p_complex Pre budding complex forming for soluble proteins, no gene assigned.
- KLMA_10342_COP_coated [endoplasmic reticulum] => KLMA 10342 COP coated [cytoplasm]. KLMA_10342_COPII_common_ERGLA_Sec12p_Sar1p_Sec23p_Sec24p_Erv29p COPII formation, no gene assigned.
- H2O [cytoplasm] + GTP [cytoplasm] + KLMA 10342 COP coated [cytoplasm] => H+ [cytoplasm] + phosphate [cytoplasm] + GDP [cytoplasm] + KLMA_10342[Golgi] [Golgi]. KLMA_10342_COPII_common_ERGLA_Ypt1p_Uso1p_bug1p_Bet3p_Bet5p_Trs20p_Trs23p_Trs31p_Trs33p COPII fusion, no gene assigned.
- 3 H2O[endoplasmic reticulum] + KLMA_10350_M9_misf_G1 [endoplasmic reticulum] => 3 D-mannose [endoplasmic reticulum] + KLMA_10350_M9_misf_G2 [endoplasmic reticulum]. KLMA_10350_M9_ER demanosylation_s_ERAD3A_sec_Mns1p_complex, no gene assigned.
- 3 H2O[endoplasmic reticulum] + KLMA_10350_M9_misf_G2 [endoplasmic reticulum] => 3 D-mannose [endoplasmic reticulum] + KLMA_10350_M9_misf_G3 [endoplasmic reticulum]. KLMA_10350_M9_ERNG_FL_NG_Htm1p_Pdi1P complex ER demanosylation, no gene assigned.
- 110 H2O[endoplasmic reticulum] + 110 ATP [endoplasmic reticulum] + KLMA_10350_M9_misf2 [endoplasmic reticulum] => 110 H+[endoplasmic reticulum] + 110 phosphate [endoplasmic reticulum] + 110 ADP [endoplasmic reticulum] + KLMA_10350_M9_misfolding_acc [endoplasmic reticulum]. KLMA 10350 M9 cycle accumulation sec acc kar2p complex, no gene assigned.
- 4 H2O[endoplasmic reticulum] + 4 ATP [endoplasmic reticulum] + KLMA_10353 [endoplasmic reticulum] => 4 H+[endoplasmic reticulum] + 4 phosphate [endoplasmic reticulum] + 4 ADP [endoplasmic reticulum] + KLMA_10353_misf [endoplasmic reticulum]. KLMA 10353 ERAD misfold sec Kar2p complex, no gene assigned.
- 40 H2O[endoplasmic reticulum] + 40 ATP [endoplasmic reticulum] + KLMA_10353_misf2 [endoplasmic reticulum] => 40 H+[endoplasmic reticulum] + 40 phosphate [endoplasmic reticulum] + 40 ADP [endoplasmic reticulum] + KLMA_10353_misfolding_acc [endoplasmic reticulum]. KLMA 10353 cycle accumulation sec acc kar2p complex, no gene assigned.